Pathway: Proteasome - Amycolatopsis sp. FBCC-B4732
KEGG pathway aprt03050
Organism: Amycolatopsis sp. FBCC-B4732 (Prokaryotes > Bacteria > Actinomycetota > Amycolatopsis)
The steps and any description are KEGG's general ones. This genome's genes are matched to them by orthology.
Only part of this genome's gene assignments is listed here.
Class: Genetic Information Processing > Folding, sorting and degradation

The proteasome is a protein-destroying apparatus involved in many essential cellular functions, such as regulation of cell cycle, cell differentiation, signal transduction pathways, antigen processing for appropriate immune responses, stress signaling, inflammatory responses, and apoptosis. It is capable of degrading a variety of cellular proteins in a rapid and timely fashion and most substrate proteins are modified by ubiquitin before their degradation by the proteasome. The proteasome is a large protein complex consisting of a proteolytic core called the 20S particle and ancillary factors that regulate its activity in various ways. The most common form is the 26S proteasome containing one 20S core particle and two 19S regulatory particles that enable the proteasome to degrade ubiquitinated proteins by an ATP-dependent mechanism. Another form is the immunoproteasome containing two 11S regulatory particles, PA28 alpha and PA28 beta, which are induced by interferon gamma under the conditions of intensified immune response. Other regulatory particles include PA28 gamma and PA200. Although PA28 gamma also belongs to a family of activators of the 20S proteasome, it is localized within the nucleus and forms a homoheptamer. PA28 gamma has been implicated in the regulation of cell cycle progression and apoptosis. PA200 has been identified as a large nuclear protein that stimulates proteasomal hydrolysis of peptides.

Genes:
  prcA (MUY14_13150): proteasome alpha subunit [K03432; EC 3.4.25.1]
  prcB (MUY14_13145): proteasome beta subunit [K03433; EC 3.4.25.1]
  arc (MUY14_13095): proteasome-associated ATPase [K13527]
